Plant polysaccharide degradation in Escherichia coli STEC H 1 8
Subsystem of AGORA2 Escherichia coli STEC H 1 8, a genome-scale metabolic model of Escherichia coli STEC H 1 8, version 2.01. It holds 3 reactions and 1 gene.

- Water + Melibiose -> D-Galactose + D-glucose in the cytosol. a-galactosidase (melibiose) (EC 3.2.1.22), encoded by ECSTECH18_RS15095.
- Water + Stachyose <-> D-Galactose + Raffinose in the cytosol. a-galactosidase (stachyose) (EC 3.2.1.22), encoded by ECSTECH18_RS15095.
- Water + Raffinose -> D-Galactose + Sucrose in the cytosol. Raffinose galactohydrolase (EC 3.2.1.22), encoded by ECSTECH18_RS15095.